Oxidative Phosphorylation in Pantoea dispersa
Subsystem of Pantoea.dispersa_25_model (LanCong07/maize), a genome-scale metabolic model of Pantoea dispersa. It holds 7 reactions and 2 genes.
The model file names no subsystems; reactions are grouped by the subsystem or pathway that their identifiers have in BiGG, VMH, KEGG or MetaCyc, so a group may be only a fragment of its pathway.

- ADP [cytosol] + 4 H+ [periplasm] + Phosphate [cytosol] <-> ATP [cytosol] + H2O [cytosol] + 3 H+ [cytosol]. ATP synthase (four protons for one ATP) (periplasm) (EC 3.6.3.14), no gene assigned.
- ATP [cytosol] + Calcium [extracellular space] + H2O [cytosol] -> ADP [cytosol] + Calcium [cytosol] + H+ [cytosol] + Phosphate [cytosol]. Calcium transport via ABC system (EC 3.6.3.8), no gene assigned.
- 4 H+ [cytosol] + 0.5 O2 [cytosol] + Ubiquinol-8 [cytosol] -> H2O [cytosol] + 4 H+ [periplasm] + Ubiquinone-8 [cytosol]. Cytochrome oxidase bo3 (ubiquinol-8: 4 protons) (periplasm), no gene assigned.
- Formate [periplasm] + 2 H+ [cytosol] + Ubiquinone-8 [cytosol] -> CO2 [periplasm] + H+ [periplasm] + Ubiquinol-8 [cytosol]. Formate dehydrogenase (quinone-8) (periplasm), encoded by bin1_fa_7.
- Formate [periplasm] + 2 H+ [cytosol] + Menaquinone 8 [cytosol] -> CO2 [periplasm] + H+ [periplasm] + Menaquinol 8 [cytosol]. Formate Dehydrogenase (menaquinone-8) (periplasm), encoded by bin1_fa_7.
- 4 H+ [cytosol] + NADH [cytosol] + Ubiquinone-8 [cytosol] -> 3 H+ [periplasm] + NAD+ [cytosol] + Ubiquinol-8 [cytosol]. NADH dehydrogenase (ubiquinone-8 & 3 protons) (periplasm) (EC 1.6.5.3), no gene assigned.
- 5 H+ + 3 NADH + Nitrite -> 2 H2O + 3 NAD+ + Ammonium in the cytosol. Nitrite Reductase (NADH) (EC 1.7.1.15, 1.7.1.4), encoded by bin1_fa_2.